Pathway: Biosynthesis of secondary metabolites - Vibrio japonicus (part 1 of 3)
KEGG pathway vjp01110
Organism: Vibrio japonicus (Prokaryotes > Bacteria > other Gammaproteobacteria > Vibrio)
Derived from the reference map by orthology, which does not show that the pathway is active here.
Class: Pathway map

Heme biosynthesis, plants and bacteria, glutamate => heme (module M00121, complete in this genome)
(1) L-Glutamate <=> L-Glutamyl-tRNA(Glu). tRNA(Glu) + L-Glutamate + ATP <=> L-Glutamyl-tRNA(Glu) + Diphosphate + AMP (R05578, EC 6.1.1.17). Catalysed by glutamyl-tRNA synthetase: gltX (NP165_03610).
(2) L-Glutamyl-tRNA(Glu) <=> (S)-4-Amino-5-oxopentanoate. L-Glutamyl-tRNA(Glu) + NADPH + H+ <=> (S)-4-Amino-5-oxopentanoate + tRNA(Glu) + NADP+ (R04109, EC 1.2.1.70). Catalysed by glutamyl-tRNA reductase: hemA (NP165_03865).
(3) (S)-4-Amino-5-oxopentanoate <=> 5-Aminolevulinate. 5-Aminolevulinate <=> (S)-4-Amino-5-oxopentanoate (R02272, EC 5.4.3.8). Catalysed by glutamate-1-semialdehyde 2,1-aminomutase: hemL (NP165_10725).
(4) 5-Aminolevulinate <=> Porphobilinogen. 2 5-Aminolevulinate <=> Porphobilinogen + 2 H2O (R00036, EC 4.2.1.24). Catalysed by porphobilinogen synthase: hemB (NP165_12890).
(5) Porphobilinogen <=> Hydroxymethylbilane. 4 Porphobilinogen + H2O <=> Hydroxymethylbilane + 4 Ammonia (R00084, EC 2.5.1.61). Catalysed by hydroxymethylbilane synthase: hemC (NP165_00500).
(6) Hydroxymethylbilane <=> Uroporphyrinogen III. Hydroxymethylbilane <=> Uroporphyrinogen III + H2O (R03165, EC 4.2.1.75). Catalysed by uroporphyrinogen-III synthase: NP165_00495.
(7) Uroporphyrinogen III <=> Coproporphyrinogen III. Uroporphyrinogen III <=> Coproporphyrinogen III + 4 CO2 (R03197, EC 4.1.1.37). Catalysed by uroporphyrinogen decarboxylase: hemE (NP165_01285).
(8) Coproporphyrinogen III <=> Protoporphyrinogen IX. Coproporphyrinogen III + Oxygen <=> Protoporphyrinogen IX + 2 CO2 + 2 H2O (R03220, EC 1.3.3.3). Catalysed by coproporphyrinogen III oxidase: hemF (NP165_00240). Alternatively: Coproporphyrinogen III + 2 S-Adenosyl-L-methionine <=> Protoporphyrinogen IX + 2 CO2 + 2 L-Methionine + 2 5'-Deoxyadenosine (R06895, EC 1.3.98.3). Catalysed by oxygen-independent coproporphyrinogen III oxidase: hemN (NP165_12850).
(9) Protoporphyrinogen IX <=> Protoporphyrin. Protoporphyrinogen IX + 3 Quinone <=> Protoporphyrin + 3 Hydroquinone (R09489, EC 1.3.5.3). Catalysed by menaquinone-dependent protoporphyrinogen oxidase: hemG (NP165_13110).
(10) Protoporphyrin <=> Heme. Protoporphyrin + Fe2+ <=> Heme + 2 H+ (R00310, EC 4.98.1.1). Catalysed by protoporphyrin/coproporphyrin ferrochelatase: hemH (NP165_03595).

Valine/isoleucine biosynthesis, pyruvate => valine / 2-oxobutanoate => isoleucine (module M00019, complete in this genome)
(1) Pyruvate <=> (S)-2-Acetolactate. (S)-2-Acetolactate + CO2 <=> 2 Pyruvate (R00226, EC 2.2.1.6). Catalysed by acetolactate synthase I/II/III large subunit: ilvG (NP165_00105), NP165_02255; acetolactate synthase I/III small subunit: ilvN (NP165_02260); acetolactate synthase II small subunit: ilvM (NP165_00100).
(2) (S)-2-Acetolactate <=> 3-Hydroxy-3-methyl-2-oxobutanoic acid (R05071, EC 1.1.1.86). Catalysed by ketol-acid reductoisomerase: ilvC (NP165_12840).
(3) 3-Hydroxy-3-methyl-2-oxobutanoic acid <=> (R)-2,3-Dihydroxy-3-methylbutanoate. (R)-2,3-Dihydroxy-3-methylbutanoate + NADP+ <=> 3-Hydroxy-3-methyl-2-oxobutanoic acid + NADPH + H+ (R04440, EC 1.1.1.86). Catalysed by ketol-acid reductoisomerase: ilvC.
  Alternative to steps 2-3: (S)-2-Acetolactate => (R)-2,3-Dihydroxy-3-methylbutanoate. (R)-2,3-Dihydroxy-3-methylbutanoate + NADP+ <=> (S)-2-Acetolactate + NADPH + H+ (R04439, EC 1.1.1.86). Catalysed by ketol-acid reductoisomerase: ilvC.
(4) (R)-2,3-Dihydroxy-3-methylbutanoate <=> 3-Methyl-2-oxobutanoic acid. (R)-2,3-Dihydroxy-3-methylbutanoate <=> 3-Methyl-2-oxobutanoic acid + H2O (R04441, EC 4.2.1.9). Catalysed by dihydroxy-acid dehydratase: ilvD (NP165_00090).
(5) 3-Methyl-2-oxobutanoic acid <=> L-Valine. L-Valine + 2-Oxoglutarate <=> 3-Methyl-2-oxobutanoic acid + L-Glutamate (R01214, EC 2.6.1.42). Catalysed by branched-chain amino acid aminotransferase: ilvE (NP165_00095).
(6) New starting compound: 2-Oxobutanoate <=> (S)-2-Aceto-2-hydroxybutanoate. Pyruvate + 2-Oxobutanoate <=> (S)-2-Aceto-2-hydroxybutanoate + CO2 (R08648, EC 2.2.1.6). Catalysed by acetolactate synthase I/II/III large subunit: ilvG, NP165_02255; acetolactate synthase I/III small subunit: ilvN; acetolactate synthase II small subunit: ilvM.
(7) (S)-2-Aceto-2-hydroxybutanoate <=> (R)-3-Hydroxy-3-methyl-2-oxopentanoate (R05069, EC 1.1.1.86). Catalysed by ketol-acid reductoisomerase: ilvC.
(8) (R)-3-Hydroxy-3-methyl-2-oxopentanoate <=> (R)-2,3-Dihydroxy-3-methylpentanoate. (R)-2,3-Dihydroxy-3-methylpentanoate + NADP+ <=> (R)-3-Hydroxy-3-methyl-2-oxopentanoate + NADPH + H+ (R05068, EC 1.1.1.86). Catalysed by ketol-acid reductoisomerase: ilvC.
(9) (R)-2,3-Dihydroxy-3-methylpentanoate <=> (S)-3-Methyl-2-oxopentanoic acid. (R)-2,3-Dihydroxy-3-methylpentanoate <=> (S)-3-Methyl-2-oxopentanoic acid + H2O (R05070, EC 4.2.1.9). Catalysed by dihydroxy-acid dehydratase: ilvD.
(10) (S)-3-Methyl-2-oxopentanoic acid <=> L-Isoleucine. L-Isoleucine + 2-Oxoglutarate <=> (S)-3-Methyl-2-oxopentanoic acid + L-Glutamate (R02199, EC 2.6.1.42). Catalysed by branched-chain amino acid aminotransferase: ilvE.

Histidine biosynthesis, PRPP => histidine (module M00026, complete in this genome)
(1) 5-Phospho-alpha-D-ribose 1-diphosphate <=> 1-(5-Phospho-D-ribosyl)-ATP. 1-(5-Phospho-D-ribosyl)-ATP + Diphosphate <=> ATP + 5-Phospho-alpha-D-ribose 1-diphosphate (R01071, EC 2.4.2.17). Catalysed by ATP phosphoribosyltransferase: hisG (NP165_07830).
(2) 1-(5-Phospho-D-ribosyl)-ATP <=> Phosphoribosyl-AMP. 1-(5-Phospho-D-ribosyl)-ATP + H2O <=> Phosphoribosyl-AMP + Diphosphate (R04035, EC 3.6.1.31). Catalysed by phosphoribosyl-AMP cyclohydrolase / phosphoribosyl-ATP pyrophosphohydrolase: hisIE (NP165_07795).
(3) Phosphoribosyl-AMP <=> 5-(5-Phospho-D-ribosylaminoformimino)-1-(5-phosphoribosyl)-imidazole-4-carboxamide. Phosphoribosyl-AMP + H2O <=> 5-(5-Phospho-D-ribosylaminoformimino)-1-(5-phosphoribosyl)-imidazole-4-carboxamide (R04037, EC 3.5.4.19). Catalysed by phosphoribosyl-AMP cyclohydrolase / phosphoribosyl-ATP pyrophosphohydrolase: hisIE.
(4) 5-(5-Phospho-D-ribosylaminoformimino)-1-(5-phosphoribosyl)-imidazole-4-carboxamide <=> N-(5'-Phospho-D-1'-ribulosylformimino)-5-amino-1-(5''-phospho-D-ribosyl)-4-imidazolecarboxamide (R04640, EC 5.3.1.16). Catalysed by phosphoribosylformimino-5-aminoimidazole carboxamide ribotide isomerase: hisA (NP165_07805).
(5) N-(5'-Phospho-D-1'-ribulosylformimino)-5-amino-1-(5''-phospho-D-ribosyl)-4-imidazolecarboxamide <=> D-erythro-1-(Imidazol-4-yl)glycerol 3-phosphate. N-(5'-Phospho-D-1'-ribulosylformimino)-5-amino-1-(5''-phospho-D-ribosyl)-4-imidazolecarboxamide + L-Glutamine <=> D-erythro-1-(Imidazol-4-yl)glycerol 3-phosphate + 1-(5'-Phosphoribosyl)-5-amino-4-imidazolecarboxamide + L-Glutamate (R04558, EC 4.3.2.10). Catalysed by imidazole glycerol-phosphate synthase subunit HisF: hisF (NP165_07800); imidazole glycerol-phosphate synthase subunit HisH: hisH (NP165_07810).
(6) D-erythro-1-(Imidazol-4-yl)glycerol 3-phosphate <=> 3-(Imidazol-4-yl)-2-oxopropyl phosphate. D-erythro-1-(Imidazol-4-yl)glycerol 3-phosphate <=> 3-(Imidazol-4-yl)-2-oxopropyl phosphate + H2O (R03457, EC 4.2.1.19). Catalysed by imidazoleglycerol-phosphate dehydratase / histidinol-phosphatase: hisB (NP165_07815).
(7) 3-(Imidazol-4-yl)-2-oxopropyl phosphate <=> L-Histidinol phosphate. L-Histidinol phosphate + 2-Oxoglutarate <=> 3-(Imidazol-4-yl)-2-oxopropyl phosphate + L-Glutamate (R03243, EC 2.6.1.9). Catalysed by histidinol-phosphate aminotransferase: hisC (NP165_07820), hisC (NP165_17305).
(8) L-Histidinol phosphate <=> L-Histidinol. L-Histidinol phosphate + H2O <=> L-Histidinol + Orthophosphate (R03013, EC 3.1.3.15). Catalysed by imidazoleglycerol-phosphate dehydratase / histidinol-phosphatase: hisB.
(9) L-Histidinol <=> L-Histidinal. L-Histidinol + NAD+ <=> L-Histidinal + NADH + H+ (R03012, EC 1.1.1.23). Catalysed by histidinol dehydrogenase: hisD (NP165_07825).
(10) L-Histidinal <=> L-Histidine. L-Histidinal + H2O + NAD+ <=> L-Histidine + NADH + H+ (R01163, EC 1.1.1.23). Catalysed by histidinol dehydrogenase: hisD.

Riboflavin biosynthesis, plants and bacteria, GTP => riboflavin/FMN/FAD (module M00125, complete in this genome)
(1) GTP <=> 2,5-Diamino-6-(5-phospho-D-ribosylamino)pyrimidin-4(3H)-one. GTP + 4 H2O <=> Formate + 2,5-Diamino-6-(5-phospho-D-ribosylamino)pyrimidin-4(3H)-one + 2 Orthophosphate (R00425, EC 3.5.4.25). Catalysed by GTP cyclohydrolase II: NP165_05750; 3,4-dihydroxy 2-butanone 4-phosphate synthase / GTP cyclohydrolase II: ribBA (NP165_03175).
(2) 2,5-Diamino-6-(5-phospho-D-ribosylamino)pyrimidin-4(3H)-one <=> 5-Amino-6-(5'-phosphoribosylamino)uracil. 2,5-Diamino-6-(5-phospho-D-ribosylamino)pyrimidin-4(3H)-one + H2O <=> 5-Amino-6-(5'-phosphoribosylamino)uracil + Ammonia (R03459, EC 3.5.4.26). Catalysed by diaminohydroxyphosphoribosylaminopyrimidine deaminase / 5-amino-6-(5-phosphoribosylamino)uracil reductase: ribD (NP165_03165).
(3) 5-Amino-6-(5'-phosphoribosylamino)uracil <=> 5-Amino-6-(5'-phospho-D-ribitylamino)uracil. 5-Amino-6-(5'-phospho-D-ribitylamino)uracil + NADP+ <=> 5-Amino-6-(5'-phosphoribosylamino)uracil + NADPH + H+ (R03458, EC 1.1.1.193). Catalysed by diaminohydroxyphosphoribosylaminopyrimidine deaminase / 5-amino-6-(5-phosphoribosylamino)uracil reductase: ribD.
(4) 5-Amino-6-(5'-phospho-D-ribitylamino)uracil <=> 5-Amino-6-(1-D-ribitylamino)uracil. 5-Amino-6-(5'-phospho-D-ribitylamino)uracil + H2O <=> 5-Amino-6-(1-D-ribitylamino)uracil + Orthophosphate (R07280, EC 3.1.3.104). Catalysed by FMN hydrolase / 5-amino-6-(5-phospho-D-ribitylamino)uracil phosphatase: yigB (NP165_00540).
(5) New starting compound: D-Ribulose 5-phosphate <=> L-3,4-Dihydroxybutan-2-one 4-phosphate. D-Ribulose 5-phosphate <=> L-3,4-Dihydroxybutan-2-one 4-phosphate + Formate (R07281, EC 4.1.99.12). Catalysed by 3,4-dihydroxy 2-butanone 4-phosphate synthase: ribB (NP165_16835); 3,4-dihydroxy 2-butanone 4-phosphate synthase / GTP cyclohydrolase II: ribBA.
(6) 5-Amino-6-(1-D-ribitylamino)uracil + L-3,4-Dihydroxybutan-2-one 4-phosphate <=> 6,7-Dimethyl-8-(D-ribityl)lumazine. 5-Amino-6-(1-D-ribitylamino)uracil + L-3,4-Dihydroxybutan-2-one 4-phosphate <=> 6,7-Dimethyl-8-(D-ribityl)lumazine + 2 H2O + Orthophosphate (R04457, EC 2.5.1.78). Catalysed by 6,7-dimethyl-8-ribityllumazine synthase: ribE (NP165_03180).
(7) 6,7-Dimethyl-8-(D-ribityl)lumazine <=> Riboflavin. 2 6,7-Dimethyl-8-(D-ribityl)lumazine <=> Riboflavin + 5-Amino-6-(1-D-ribitylamino)uracil (R00066, EC 2.5.1.9). Catalysed by riboflavin synthase: NP165_03170, NP165_06265.
(8) Riboflavin <=> FMN. ATP + Riboflavin <=> ADP + FMN (R00549, EC 2.7.1.26). Catalysed by riboflavin kinase / FMN adenylyltransferase: ribF (NP165_10530).
(9) FMN <=> FAD. ATP + FMN <=> Diphosphate + FAD (R00161, EC 2.7.7.2). Catalysed by riboflavin kinase / FMN adenylyltransferase: ribF.

Menaquinone biosynthesis, chorismate (+ polyprenyl-PP) => menaquinol (module M00116, complete in this genome)
(1) Chorismate <=> Isochorismate (R01717, EC 5.4.4.2). Catalysed by menaquinone-specific isochorismate synthase: NP165_04755.
(2) Isochorismate <=> 2-Succinyl-5-enolpyruvyl-6-hydroxy-3-cyclohexene-1-carboxylate. Isochorismate + 2-Oxoglutarate <=> 2-Succinyl-5-enolpyruvyl-6-hydroxy-3-cyclohexene-1-carboxylate + CO2 (R08165, EC 2.2.1.9). Catalysed by 2-succinyl-5-enolpyruvyl-6-hydroxy-3-cyclohexene-1-carboxylate synthase: menD (NP165_04760).
(3) 2-Succinyl-5-enolpyruvyl-6-hydroxy-3-cyclohexene-1-carboxylate <=> (1R,6R)-6-Hydroxy-2-succinylcyclohexa-2,4-diene-1-carboxylate. 2-Succinyl-5-enolpyruvyl-6-hydroxy-3-cyclohexene-1-carboxylate <=> (1R,6R)-6-Hydroxy-2-succinylcyclohexa-2,4-diene-1-carboxylate + Pyruvate (R08166, EC 4.2.99.20). Catalysed by 2-succinyl-6-hydroxy-2,4-cyclohexadiene-1-carboxylate synthase: menH (NP165_04765).
(4) (1R,6R)-6-Hydroxy-2-succinylcyclohexa-2,4-diene-1-carboxylate <=> 2-Succinylbenzoate. 2-Succinylbenzoate + H2O <=> (1R,6R)-6-Hydroxy-2-succinylcyclohexa-2,4-diene-1-carboxylate (R04031, EC 4.2.1.113). Catalysed by o-succinylbenzoate synthase: menC (NP165_04775).
(5) 2-Succinylbenzoate <=> 2-Succinylbenzoyl-CoA. ATP + 2-Succinylbenzoate + CoA <=> AMP + Diphosphate + 2-Succinylbenzoyl-CoA (R04030, EC 6.2.1.26). Catalysed by o-succinylbenzoate---CoA ligase: menE (NP165_04780).
(6) 2-Succinylbenzoyl-CoA <=> 1,4-Dihydroxy-2-naphthoyl-CoA. 2-Succinylbenzoyl-CoA <=> 1,4-Dihydroxy-2-naphthoyl-CoA + H2O (R07263, EC 4.1.3.36). Catalysed by naphthoate synthase: menB (NP165_04770).
(7) 1,4-Dihydroxy-2-naphthoyl-CoA <=> 1,4-Dihydroxy-2-naphthoate. 1,4-Dihydroxy-2-naphthoyl-CoA + H2O <=> 1,4-Dihydroxy-2-naphthoate + CoA (R07262, EC 3.1.2.28). Catalysed by 1,4-dihydroxy-2-naphthoyl-CoA hydrolase: NP165_13435.
(8) 1,4-Dihydroxy-2-naphthoate + all-trans-Polyprenyl diphosphate <=> Demethylmenaquinol. all-trans-Polyprenyl diphosphate + 1,4-Dihydroxy-2-naphthoate <=> Demethylmenaquinol + Diphosphate + CO2 (R10757, EC 2.5.1.74). Catalysed by 1,4-dihydroxy-2-naphthoate polyprenyltransferase: NP165_01175.
(9) Demethylmenaquinol <=> Menaquinol. Demethylmenaquinol + S-Adenosyl-L-methionine <=> Menaquinol + S-Adenosyl-L-homocysteine (R09736, EC 2.1.1.163). Catalysed by demethylmenaquinone methyltransferase / 2-methoxy-6-polyprenyl-1,4-benzoquinol methylase: ubiE (NP165_12925).

Ubiquinone biosynthesis, prokaryotes, chorismate (+ polyprenyl-PP) => ubiquinol (module M00117, complete in this genome)
(1) Chorismate <=> 4-Hydroxybenzoate. 4-Hydroxybenzoate + Pyruvate <=> Chorismate (R01302, EC 4.1.3.40). Catalysed by chorismate lyase: NP165_00680.
(2) 4-Hydroxybenzoate + all-trans-Polyprenyl diphosphate <=> 4-Hydroxy-3-polyprenylbenzoate. all-trans-Polyprenyl diphosphate + 4-Hydroxybenzoate <=> 4-Hydroxy-3-polyprenylbenzoate + Diphosphate (R05000, EC 2.5.1.39). Catalysed by 4-hydroxybenzoate polyprenyltransferase: ubiA (NP165_00685).
(3) 4-Hydroxy-3-polyprenylbenzoate <=> 2-Polyprenylphenol. 2-Polyprenylphenol + CO2 <=> 4-Hydroxy-3-polyprenylbenzoate (R04985, EC 4.1.1.98). Catalysed by 4-hydroxy-3-polyprenylbenzoate decarboxylase: ubiD (NP165_00440); flavin prenyltransferase: NP165_01650.
(4) 2-Polyprenylphenol <=> 2-Polyprenyl-6-hydroxyphenol. 2-Polyprenylphenol + NADPH + H+ + Oxygen <=> 2-Polyprenyl-6-hydroxyphenol + NADP+ + H2O (R08768, EC 1.14.13.240). Catalysed by 2-polyprenylphenol 6-hydroxylase: NP165_02300.
(5) 2-Polyprenyl-6-hydroxyphenol <=> 2-Polyprenyl-6-methoxyphenol. 2-Polyprenyl-6-hydroxyphenol + S-Adenosyl-L-methionine <=> 2-Polyprenyl-6-methoxyphenol + S-Adenosyl-L-homocysteine (R08769, EC 2.1.1.222). Catalysed by 2-polyprenyl-6-hydroxyphenyl methylase / 3-demethylubiquinone-9 3-methyltransferase: ubiG (NP165_06005).
(6) 2-Polyprenyl-6-methoxyphenol <=> 2-Methoxy-6-all-trans-polyprenyl-1,4-benzoquinol. 2-Polyprenyl-6-methoxyphenol + Oxygen <=> 2-Methoxy-6-all-trans-polyprenyl-1,4-benzoquinol + H2O (R12658, EC 1.14.13.-). Catalysed by 2-octaprenyl-6-methoxyphenol hydroxylase: ubiH (NP165_02295).
(7) 2-Methoxy-6-all-trans-polyprenyl-1,4-benzoquinol <=> 5-Methoxy-2-methyl-3-(all-trans-polyprenyl)benzene-1,4-diol. S-Adenosyl-L-methionine + 2-Methoxy-6-all-trans-polyprenyl-1,4-benzoquinol <=> S-Adenosyl-L-homocysteine + 5-Methoxy-2-methyl-3-(all-trans-polyprenyl)benzene-1,4-diol (R09737, EC 2.1.1.201). Catalysed by demethylmenaquinone methyltransferase / 2-methoxy-6-polyprenyl-1,4-benzoquinol methylase: ubiE.
(8) 5-Methoxy-2-methyl-3-(all-trans-polyprenyl)benzene-1,4-diol <=> 3-Demethylubiquinol. 5-Methoxy-2-methyl-3-(all-trans-polyprenyl)benzene-1,4-diol + Reduced acceptor + Oxygen <=> 3-Demethylubiquinol + Acceptor + H2O (R12067, EC 1.14.99.60). Catalysed by 3-demethoxyubiquinol 3-hydroxylase: NP165_03460.
(9) 3-Demethylubiquinol <=> Ubiquinol. S-Adenosyl-L-methionine + 3-Demethylubiquinol <=> S-Adenosyl-L-homocysteine + Ubiquinol (R12657, EC 2.1.1.64). Catalysed by 2-polyprenyl-6-hydroxyphenyl methylase / 3-demethylubiquinone-9 3-methyltransferase: ubiG.

Ubiquinone biosynthesis, O2-independent, prokaryotes, chorismate (+ polyprenyl-PP) => ubiquinol (module M00989, complete in this genome)
(1) Chorismate <=> 4-Hydroxybenzoate. Reaction R01302 (NP165_00680), as in step 1 of module M00117.
(2) 4-Hydroxybenzoate + all-trans-Polyprenyl diphosphate <=> 4-Hydroxy-3-polyprenylbenzoate. Reaction R05000 (ubiA), as in step 2 of module M00117.
(3) 4-Hydroxy-3-polyprenylbenzoate <=> 2-Polyprenylphenol. Reaction R04985 (ubiD, NP165_01650), as in step 3 of module M00117.
(4) 2-Polyprenylphenol <=> 2-Polyprenyl-6-hydroxyphenol. 2-Polyprenylphenol + Prephenate + Acceptor <=> 2-Polyprenyl-6-hydroxyphenol + Phenylpyruvate + CO2 + Reduced acceptor (R13439, EC 1.97.1.15). Catalysed by 2-(all-trans-polyprenyl)phenol 6-hydroxylase (prephenate) UbiU: NP165_02575; 2-(all-trans-polyprenyl)phenol 6-hydroxylase (prephenate) UbiV: NP165_02570.
(5) 2-Polyprenyl-6-hydroxyphenol <=> 2-Polyprenyl-6-methoxyphenol. Reaction R08769 (ubiG), as in step 5 of module M00117.
(6) 2-Polyprenyl-6-methoxyphenol <=> 2-Methoxy-6-all-trans-polyprenyl-1,4-benzoquinol. 2-Polyprenyl-6-methoxyphenol + Prephenate + Acceptor <=> 2-Methoxy-6-all-trans-polyprenyl-1,4-benzoquinol + Phenylpyruvate + CO2 + Reduced acceptor (R13440, EC 1.97.1.15). Catalysed by 2-(all-trans-polyprenyl)phenol 6-hydroxylase (prephenate) UbiU: NP165_02575; 2-(all-trans-polyprenyl)phenol 6-hydroxylase (prephenate) UbiV: NP165_02570.
(7) 2-Methoxy-6-all-trans-polyprenyl-1,4-benzoquinol <=> 5-Methoxy-2-methyl-3-(all-trans-polyprenyl)benzene-1,4-diol. Reaction R09737 (ubiE), as in step 7 of module M00117.
(8) 5-Methoxy-2-methyl-3-(all-trans-polyprenyl)benzene-1,4-diol <=> 3-Demethylubiquinol. 5-Methoxy-2-methyl-3-(all-trans-polyprenyl)benzene-1,4-diol + Prephenate + Acceptor <=> 3-Demethylubiquinol + Phenylpyruvate + CO2 + Reduced acceptor (R13441, EC 1.97.1.15). Catalysed by 2-(all-trans-polyprenyl)phenol 6-hydroxylase (prephenate) UbiU: NP165_02575; 2-(all-trans-polyprenyl)phenol 6-hydroxylase (prephenate) UbiV: NP165_02570.
(9) 3-Demethylubiquinol <=> Ubiquinol. Reaction R12657 (ubiG), as in step 9 of module M00117.

Shikimate pathway, phosphoenolpyruvate + erythrose-4P => chorismate (module M00022, complete in this genome)
(1) Phosphoenolpyruvate + D-Erythrose 4-phosphate <=> 2-Dehydro-3-deoxy-D-arabino-heptonate 7-phosphate. Phosphoenolpyruvate + D-Erythrose 4-phosphate + H2O <=> 2-Dehydro-3-deoxy-D-arabino-heptonate 7-phosphate + Orthophosphate (R01826, EC 2.5.1.54). Catalysed by 3-deoxy-7-phosphoheptulonate synthase: NP165_06735, NP165_10470, aroG (NP165_15685).
(2) 2-Dehydro-3-deoxy-D-arabino-heptonate 7-phosphate <=> 3-Dehydroquinate. 2-Dehydro-3-deoxy-D-arabino-heptonate 7-phosphate <=> 3-Dehydroquinate + Orthophosphate (R03083, EC 4.2.3.4). Catalysed by 3-dehydroquinate synthase: aroB (NP165_01095).
(3) 3-Dehydroquinate <=> 3-Dehydroshikimate. 3-Dehydroquinate <=> 3-Dehydroshikimate + H2O (R03084, EC 4.2.1.10). Catalysed by 3-dehydroquinate dehydratase II: aroQ (NP165_12240).
(4) 3-Dehydroshikimate <=> Shikimate. Shikimate + NADP+ <=> 3-Dehydroshikimate + NADPH + H+ (R02413, EC 1.1.1.25). Catalysed by shikimate dehydrogenase: aroE (NP165_00245).
(5) Shikimate <=> Shikimate 3-phosphate. ATP + Shikimate <=> ADP + Shikimate 3-phosphate (R02412, EC 2.7.1.71). Catalysed by shikimate kinase: aroK (NP165_01090).
(6) Shikimate 3-phosphate <=> 5-O-(1-Carboxyvinyl)-3-phosphoshikimate. Phosphoenolpyruvate + Shikimate 3-phosphate <=> Orthophosphate + 5-O-(1-Carboxyvinyl)-3-phosphoshikimate (R03460, EC 2.5.1.19). Catalysed by 3-phosphoshikimate 1-carboxyvinyltransferase: aroA (NP165_08445).
(7) 5-O-(1-Carboxyvinyl)-3-phosphoshikimate <=> Chorismate. 5-O-(1-Carboxyvinyl)-3-phosphoshikimate <=> Chorismate + Orthophosphate (R01714, EC 4.2.3.5). Catalysed by chorismate synthase: aroC (NP165_08885).

Tryptophan biosynthesis, chorismate => tryptophan (module M00023, complete in this genome)
(1) Chorismate <=> Anthranilate. Chorismate + Ammonia <=> Anthranilate + Pyruvate + H2O (R00985, EC 4.1.3.27). Catalysed by anthranilate synthase component I: NP165_05550; anthranilate synthase component II: NP165_05545. Alternatively: Chorismate + L-Glutamine <=> Anthranilate + Pyruvate + L-Glutamate (R00986, EC 4.1.3.27). Catalysed by anthranilate synthase component I: NP165_05550; anthranilate synthase component II: NP165_05545.
(2) Anthranilate <=> N-(5-Phospho-D-ribosyl)anthranilate. N-(5-Phospho-D-ribosyl)anthranilate + Diphosphate <=> Anthranilate + 5-Phospho-alpha-D-ribose 1-diphosphate (R01073, EC 2.4.2.18). Catalysed by anthranilate phosphoribosyltransferase: trpD (NP165_05540).
(3) N-(5-Phospho-D-ribosyl)anthranilate <=> 1-(2-Carboxyphenylamino)-1-deoxy-D-ribulose 5-phosphate (R03509, EC 5.3.1.24). Catalysed by indole-3-glycerol phosphate synthase / phosphoribosylanthranilate isomerase: trpCF (NP165_05535).
(4) 1-(2-Carboxyphenylamino)-1-deoxy-D-ribulose 5-phosphate <=> Indoleglycerol phosphate. 1-(2-Carboxyphenylamino)-1-deoxy-D-ribulose 5-phosphate <=> Indoleglycerol phosphate + CO2 + H2O (R03508, EC 4.1.1.48). Catalysed by indole-3-glycerol phosphate synthase / phosphoribosylanthranilate isomerase: trpCF.
(5) Indoleglycerol phosphate <=> L-Tryptophan. L-Serine + Indoleglycerol phosphate <=> L-Tryptophan + D-Glyceraldehyde 3-phosphate + H2O (R02722, EC 4.2.1.20). Catalysed by tryptophan synthase alpha chain: trpA (NP165_05525); tryptophan synthase beta chain: trpB (NP165_05530).

Glyoxylate cycle (module M00012, complete in this genome)
(1) Acetyl-CoA + Oxaloacetate <=> Citrate. Citrate + CoA <=> Acetyl-CoA + H2O + Oxaloacetate (R00351, EC 2.3.3.1, 2.3.3.5). Catalysed by citrate synthase: NP165_09285; 2-methylcitrate synthase: prpC (NP165_06985).
(2) Citrate <=> cis-Aconitate. Citrate <=> cis-Aconitate + H2O (R01325, EC 4.2.1.3). Catalysed by aconitate hydratase 2 / 2-methylisocitrate dehydratase: acnB (NP165_10845).
(3) cis-Aconitate <=> Isocitrate. Isocitrate <=> cis-Aconitate + H2O (R01900, EC 4.2.1.3). Catalysed by aconitate hydratase 2 / 2-methylisocitrate dehydratase: acnB.
(4) Isocitrate <=> Glyoxylate. Isocitrate <=> Succinate + Glyoxylate (R00479, EC 4.1.3.1). Catalysed by isocitrate/methylisocitrate lyase: aceA (NP165_10105), NP165_14020.
(5) Acetyl-CoA + Glyoxylate <=> (S)-Malate. (S)-Malate + CoA <=> Acetyl-CoA + H2O + Glyoxylate (R00472, EC 2.3.3.9). Catalysed by malate synthase: aceB (NP165_10110), NP165_14010, NP165_14035.
(6) (S)-Malate <=> Oxaloacetate. (S)-Malate + NAD+ <=> Oxaloacetate + NADH + H+ (R00342, EC 1.1.1.37). Catalysed by malate dehydrogenase: mdh (NP165_01875).

Threonine biosynthesis, aspartate => homoserine => threonine (module M00018, complete in this genome)
(1) L-Aspartate <=> 4-Phospho-L-aspartate. ATP + L-Aspartate <=> ADP + 4-Phospho-L-aspartate (R00480, EC 2.7.2.4). Catalysed by aspartate kinase: lysC (NP165_01680), NP165_01985, NP165_17225; bifunctional aspartokinase / homoserine dehydrogenase 1: thrA (NP165_02515); bifunctional aspartokinase / homoserine dehydrogenase 2: NP165_00900.
(2) 4-Phospho-L-aspartate <=> L-Aspartate 4-semialdehyde. L-Aspartate 4-semialdehyde + Orthophosphate + NADP+ <=> 4-Phospho-L-aspartate + NADPH + H+ (R02291, EC 1.2.1.11). Catalysed by aspartate-semialdehyde dehydrogenase: asd (NP165_04200), NP165_08850.
(3) L-Aspartate 4-semialdehyde <=> L-Homoserine. L-Homoserine + NAD+ <=> L-Aspartate 4-semialdehyde + NADH + H+ (R01773, EC 1.1.1.3). Catalysed by bifunctional aspartokinase / homoserine dehydrogenase 1: thrA; bifunctional aspartokinase / homoserine dehydrogenase 2: NP165_00900. Alternatively: L-Homoserine + NADP+ <=> L-Aspartate 4-semialdehyde + NADPH + H+ (R01775, EC 1.1.1.3). Catalysed by bifunctional aspartokinase / homoserine dehydrogenase 1: thrA; bifunctional aspartokinase / homoserine dehydrogenase 2: NP165_00900.
(4) L-Homoserine <=> O-Phospho-L-homoserine. ATP + L-Homoserine <=> ADP + O-Phospho-L-homoserine (R01771, EC 2.7.1.39). Catalysed by homoserine kinase: thrB (NP165_02520).
(5) O-Phospho-L-homoserine <=> L-Threonine. O-Phospho-L-homoserine + H2O <=> L-Threonine + Orthophosphate (R01466, EC 4.2.3.1). Catalysed by threonine synthase: thrC (NP165_02525).

Leucine biosynthesis, 2-oxoisovalerate => 2-oxoisocaproate (module M00432, complete in this genome)
(1) 3-Methyl-2-oxobutanoic acid + Acetyl-CoA <=> alpha-Isopropylmalate. alpha-Isopropylmalate + CoA <=> Acetyl-CoA + 3-Methyl-2-oxobutanoic acid + H2O (R01213, EC 2.3.3.13). Catalysed by 2-isopropylmalate synthase: leuA (NP165_02195).
(2) alpha-Isopropylmalate <=> (2R,3S)-3-Isopropylmalate. alpha-Isopropylmalate <=> 2-Isopropylmaleate + H2O (R03968, EC 4.2.1.33). Catalysed by 3-isopropylmalate/(R)-2-methylmalate dehydratase large subunit: leuC (NP165_02185); 3-isopropylmalate/(R)-2-methylmalate dehydratase small subunit: leuD (NP165_02180). Then: (2R,3S)-3-Isopropylmalate <=> 2-Isopropylmaleate + H2O (R04001, EC 4.2.1.33). Catalysed by 3-isopropylmalate/(R)-2-methylmalate dehydratase large subunit: leuC; 3-isopropylmalate/(R)-2-methylmalate dehydratase small subunit: leuD.
(3) (2R,3S)-3-Isopropylmalate => 4-Methyl-2-oxopentanoate. (2R,3S)-3-Isopropylmalate + NAD+ <=> (2S)-2-Isopropyl-3-oxosuccinate + NADH + H+ (R04426, EC 1.1.1.85). Catalysed by 3-isopropylmalate dehydrogenase: leuB (NP165_02190). Then: 4-Methyl-2-oxopentanoate + CO2 <=> (2S)-2-Isopropyl-3-oxosuccinate (R01652). Non-enzymatic.

dTDP-L-Rha biosynthesis, Glc-1P => dTDP-L-Rha (module M00793, complete in this genome)
(1) D-Glucose 1-phosphate <=> dTDP-glucose. dTTP + D-Glucose 1-phosphate <=> Diphosphate + dTDP-glucose (R02328, EC 2.7.7.24). Catalysed by glucose-1-phosphate thymidylyltransferase: rfbA (NP165_09985).
(2) dTDP-glucose <=> dTDP-4-oxo-6-deoxy-D-glucose. dTDP-glucose <=> dTDP-4-oxo-6-deoxy-D-glucose + H2O (R06513, EC 4.2.1.46). Catalysed by dTDP-glucose 4,6-dehydratase: rfbB (NP165_09960).
(3) dTDP-4-oxo-6-deoxy-D-glucose <=> dTDP-4-dehydro-beta-L-rhamnose (R06514, EC 5.1.3.13). Catalysed by dTDP-4-dehydrorhamnose 3,5-epimerase: rfbC (NP165_09980).
(4) dTDP-4-dehydro-beta-L-rhamnose <=> dTDP-L-rhamnose. dTDP-L-rhamnose + NADP+ <=> dTDP-4-dehydro-beta-L-rhamnose + NADPH + H+ (R02777, EC 1.1.1.133). Catalysed by dTDP-4-dehydrorhamnose reductase: rfbD (NP165_09965).

Phenylalanine biosynthesis, chorismate => phenylpyruvate => phenylalanine (module M00024, complete in this genome)
(1) Chorismate <=> Prephenate (R01715, EC 5.4.99.5). Catalysed by chorismate mutase / prephenate dehydratase: pheA (NP165_10430); chorismate mutase / prephenate dehydrogenase: tyrA (NP165_10465).
(2) Prephenate <=> Phenylpyruvate. Prephenate <=> Phenylpyruvate + H2O + CO2 (R01373, EC 4.2.1.51, 4.2.1.91). Catalysed by cyclohexadienyl dehydratase: NP165_13145; chorismate mutase / prephenate dehydratase: pheA.
